One subsystem of R_reduced_model_CF_WT_P4_Bio143 (LewisLabUCSD/iCHO3K), a genome-scale metabolic model of an organism or community that the file does not name: 16 reactions and 16 genes.

- 5-amino-4-oxopentanoate [cytosol] ⇌ 5-amino-4-oxopentanoate [mitochondrion]. 5-Aminolevulinate mitochondrial transport, encoded by Slc25a38.
- bilirubin monoglucuronide + udp-d-glucuronate → udp c9h11n2o12p2 + bilirubin beta-diglucuronide in the endoplasmic reticulum. Bilirubin Di-Glucuronide Production, encoded by LOC100755423.
- l-ascorbate + 2 iron (fe3+) → 2 H+ + dehydroascorbate + 2 iron (fe2+) in the extracellular space. Fe(III) reduction (ascorbate), encoded by LOC100767807.
- 5 H+ + 3 o2 + 3 NADPH + protoheme c34h30fen4o4 → 3 h2o + 3 NADP+ + carbon monoxide + biliverdin cytosol + iron (fe2+) in the cytosol. Heme oxygenase 1 (EC 1.14.99.3), encoded by Hmox1 or Hmox2.
- H+ + NADPH + biliverdin cytosol → NADP+ + bilirubin cytosol in the cytosol. Nad(p)h biliverdin reductase (EC 1.3.1.24), encoded by Blvrb or Blvra.
- H+ + NADH + biliverdin cytosol → NAD+ + bilirubin cytosol in the cytosol. Nadh biliverdin reductase (EC 1.3.1.24), encoded by Blvrb or Blvra.
- 2 5-amino-4-oxopentanoate → H+ + 2 h2o + porphobilinogen in the cytosol. porphobilinogen synthase (EC 4.2.1.24), encoded by Alad.
- h2o + 4 porphobilinogen → 4 ammonium + hydroxymethylbilane in the cytosol. hydroxymethylbilane synthase (EC 2.5.1.61, 4.3.1.8), encoded by Hmbs.
- hydroxymethylbilane → h2o + uroporphyrinogen iii in the cytosol. uroporphyrinogen-III synthase (EC 4.2.1.75), encoded by Uros.
- 4 H+ + uroporphyrinogen iii → 4 co2 + coproporphyrinogen iii in the cytosol. uroporphyrinogen decarboxylase (uroporphyrinogen III) (EC 4.1.1.37), encoded by Urod.
- 2 H+ + o2 + coproporphyrinogen iii → 2 h2o + 2 co2 + protoporphyrinogen ix in the cytosol. coproporphyrinogen oxidase (O2 required) (EC 1.3.3.3), encoded by Cpox.
- 3 o2 + protoporphyrinogen ix ⇌ 3 hydrogen peroxide + protoporphyrin in the cytosol. GAUGE-R03222, encoded by Ppox.
- protoporphyrinogen ix [cytosol] ⇌ protoporphyrinogen ix [mitochondrion]. protoporphyrinogen IX mitochondrial transport, encoded by Tmem14c.
- 3 o2 + 2 protoporphyrinogen ix → 6 h2o + 2 protoporphyrin in the mitochondrion. protoporphyrinogen oxidase, mitochondrial (EC 1.3.3.4), encoded by Ppox.
- iron (fe2+) + protoporphyrin → 2 H+ + protoheme c34h30fen4o4 in the mitochondrion. Ferrochelatase, mitochondrial (EC 4.99.1.1), encoded by Fech.
- H+ + NADH + 2 aquacob(iii)alamin → 2 h2o + NAD+ + 2 cob ii alamin c62h88con13o14p in the cytosol. NADH:cob(III)alamine oxidoreductase (EC 1.16.1.3), encoded by Mtrr.

Genes: Slc25a38, LOC100755423, Blvrb, Blvra, Cpox, Fech, LOC100767807, Hmbs, Ppox, Hmox1, Hmox2, Alad, Tmem14c, Uros, Urod, Mtrr

Subsystem: PORPHYRIN METABOLISM